One subsystem of AGORA 1.03 Edwardsiella tarda ATCC 23685, a genome-scale metabolic model of Edwardsiella tarda ATCC 23685: 33 reactions and 21 genes.

- Acetyl-CoA + D-Glucosamine 1-phosphate → N-Acetyl-D-glucosamine 1-phosphate + CoA + H+ in the cytosol. glucosamine-1-phosphate N-acetyltransferase (EC 2.3.1.157, 2.3.1.4), encoded by 500638.3.peg.2997.
- ATP + Ammonium + Undecaprenyl-diphospho-N-acetylmuramoyl-(N-acetylglucosamine)-L-alanyl-D-glutamyl-L-lysyl-D-alanyl-D-alanine → ADP + H+ + phosphate + Undecaprenyl-diphospho-N-acetylmuramoyl-(N-acetylglucosamine)-L-alanyl-D-glutaminyl-L-lysyl-D-alanyl-D-alanine in the cytosol. glutamine synthetase (uaaAgld) (EC 6.3.1.2), encoded by 500638.3.peg.38.
- Glycerol 3-phosphate + fa6coa,Iso-C16:0 CoA Isohexadecanoyl-CoA ⇌ 1-hexadecanoyl-sn-glycerol 3-phosphate + CoA in the cytosol. Hexadecanoyl(palmitoyl)-glycerol-3-phosphate O-acyltransferase, encoded by (500638.3.peg.1171 and 500638.3.peg.370) or 500638.3.peg.118.
- D-Glucosamine 1-phosphate ⇌ D-Glucosamine 6-phosphate in the cytosol. phosphoglucosamine mutase (EC 5.4.2.10), encoded by 500638.3.peg.281.
- Glycerol 3-phosphate + Stearoyl-CoA (n-C18:0CoA) → 1-octadecanoyl-sn-glycerol 3-phosphate + CoA in the cytosol. Stearoyl-glycerol-3-phosphate O-acyltransferase, encoded by (500638.3.peg.1171 and 500638.3.peg.370) or 500638.3.peg.118.
- Glycerol 3-phosphate + Tetradecanoyl-CoA (n-C14:0CoA) ⇌ 1-tetradecanoyl-sn-glycerol 3-phosphate + CoA in the cytosol. Tetradecanoyl-CoA(myristoyl)-glycerol-3-phosphate O-acyltransferase, encoded by (500638.3.peg.1171 and 500638.3.peg.370) or 500638.3.peg.118.
- Acetyl-CoA + dTDP-4-amino-4,6-dideoxy-D-galactose → CoA + dTDP-4-acetamido-4,6-dideoxy-D-galactose + H+ in the cytosol. dTDP-4-amino-4,6-dideoxy-D-glucose acetyltransferase (EC 2.3.1.210), encoded by 500638.3.peg.2841.
- dTDP-4-dehydro-6-deoxy-alpha-D-glucose(2-) → dTDP-4-dehydro-6-deoxy-L-mannose(2-) in the cytosol. DTDP-4-Dehydrorhamnose 3, 5-Epimerase (EC 5.1.3.13), encoded by 500638.3.peg.2169.
- Myristoyllipoteichoic acid (n=24), linked, unsubstituted + 24 UDP-N-acetyl-alpha-D-glucosamine(2-) ⇌ 24 H+ + Myristoyllipoteichoic acid (n=24), linked, N-acetyl-D-glucosamine + 24 UDP in the cytosol. myristoyl-lipoteichoic acid synthesis (n=24), linked, N-acetylglucosamine substituted, encoded by 500638.3.peg.1180 or 500638.3.peg.2835.
- Palmitoyllipoteichoic acid (n=24), linked, unsubstituted + 24 UDP-N-acetyl-alpha-D-glucosamine(2-) ⇌ 24 H+ + Palmitoyllipoteichoic acid (n=24), linked, N-acetyl-D-glucosamine + 24 UDP in the cytosol. palmitoyl-lipoteichoic acid synthesis (n=24), linked, N-acetylglucosamine substituted, encoded by 500638.3.peg.1180 or 500638.3.peg.2835.
- Stearoyllipoteichoic acid (n=24), linked, unsubstituted + 24 UDP-N-acetyl-alpha-D-glucosamine(2-) ⇌ 24 H+ + Stearoyllipoteichoic acid (n=24), linked, N-acetyl-D-glucosamine + 24 UDP in the cytosol. stearoyl-lipoteichoic acid synthesis (n=24), linked, N-acetylglucosamine substituted, encoded by 500638.3.peg.1180 or 500638.3.peg.2835.
- Anteisopentadecanoyllipoteichoic acid (n=24), linked, unsubstituted + 24 UDP-N-acetyl-alpha-D-glucosamine(2-) ⇌ Anteisopentadecanoyllipoteichoic acid (n=24), linked, N-acetyl-D-glucosamine + 24 H+ + 24 UDP in the cytosol. anteisopentadecanoyl-lipoteichoic acid synthesis (n=24), linked, N-acetylglucosamine substituted, encoded by 500638.3.peg.1180 or 500638.3.peg.2835.
- Anteisoheptadecanoyllipoteichoic acid (n=24), linked, unsubstituted + 24 UDP-N-acetyl-alpha-D-glucosamine(2-) ⇌ Anteisoheptadecanoyllipoteichoic acid (n=24), linked, N-acetyl-D-glucosamine + 24 H+ + 24 UDP in the cytosol. anteisoheptadecanoyl-lipoteichoic acid synthesis (n=24), linked, N-acetylglucosamine substituted, encoded by 500638.3.peg.1180 or 500638.3.peg.2835.
- Isotetradecanoyllipoteichoic acid (n=24), linked, unsubstituted + 24 UDP-N-acetyl-alpha-D-glucosamine(2-) ⇌ 24 H+ + Isotetradecanoyllipoteichoic acid (n=24), linked, N-acetyl-D-glucosamine + 24 UDP in the cytosol. isotetradecanoyl-lipoteichoic acid synthesis (n=24), linked, N-acetylglucosamine substituted, encoded by 500638.3.peg.1180 or 500638.3.peg.2835.
- Isopentadecanoyllipoteichoic acid (n=24), linked, unsubstituted + 24 UDP-N-acetyl-alpha-D-glucosamine(2-) ⇌ 24 H+ + Isopentadecanoyllipoteichoic acid (n=24), linked, N-acetyl-D-glucosamine + 24 UDP in the cytosol. isopentadecanoyl-lipoteichoic acid synthesis (n=24), linked, N-acetylglucosamine substituted, encoded by 500638.3.peg.1180 or 500638.3.peg.2835.
- Isohexadecanoyllipoteichoic acid (n=24), linked, unsubstituted + 24 UDP-N-acetyl-alpha-D-glucosamine(2-) ⇌ 24 H+ + Isohexadecanoyllipoteichoic acid (n=24), linked, N-acetyl-D-glucosamine + 24 UDP in the cytosol. isohexadecanoyl-lipoteichoic acid synthesis (n=24), linked, N-acetylglucosamine substituted, encoded by 500638.3.peg.1180 or 500638.3.peg.2835.
- Isoheptadecanoyllipoteichoic acid (n=24), linked, unsubstituted + 24 UDP-N-acetyl-alpha-D-glucosamine(2-) ⇌ 24 H+ + Isoheptadecanoyllipoteichoic acid (n=24), linked, N-acetyl-D-glucosamine + 24 UDP in the cytosol. isoheptadecanoyl-lipoteichoic acid synthesis (n=24), linked, N-acetylglucosamine substituted, encoded by 500638.3.peg.1180 or 500638.3.peg.2835.
- H+ + NADPH + UDP-N-acetyl-3-O-(1-carboxyvinyl)-D-glucosamine → NADP+ + UDP-N-acetylmuramate in the cytosol. UDP-N-acetylenolpyruvoylglucosamine reductase (EC 1.3.1.98), encoded by 500638.3.peg.22.
- L-alanine + ATP + UDP-N-acetylmuramate → ADP + H+ + phosphate + UDP-N-acetylmuramoyl-L-alanine in the cytosol. UDP-N-acetylmuramoyl-L-alanine synthetase (EC 6.3.2.8), encoded by 500638.3.peg.1349.
- ATP + D-Glutamate + UDP-N-acetylmuramoyl-L-alanine → ADP + H+ + phosphate + UDP-N-acetylmuramoyl-L-alanyl-D-glutamate in the cytosol. UDP-N-acetylmuramoyl-L-alanyl-D-glutamate synthetase (EC 6.3.2.9), encoded by 500638.3.peg.1346.
- meso-2,6-Diaminoheptanedioate + ATP + UDP-N-acetylmuramoyl-L-alanyl-D-glutamate → ADP + H+ + phosphate + UDP-N-acetylmuramoyl-L-alanyl-D-gamma-glutamyl-meso-2,6-diaminopimelate in the cytosol. UDP-N-acetylmuramoyl-L-alanyl-D-glutamyl-meso-2,6-diaminopimelate synthetase (EC 6.3.2.13), encoded by 500638.3.peg.1343.
- D-Alanyl-D-alanine + ATP + UDP-N-acetylmuramoyl-L-alanyl-D-gamma-glutamyl-meso-2,6-diaminopimelate → ADP + H+ + phosphate + UDP-N-acetylmuramoyl-L-alanyl-D-glutamyl-meso-2,6-diaminopimeloyl-D-alanyl-D-alanine in the cytosol. UDP-N-acetylmuramoyl-L-alanyl-D-glutamyl-meso-2,6-diaminopimeloyl-D-alanyl-D-alanine synthetase (EC 6.3.2.10), encoded by 500638.3.peg.1344.
- Undecaprenyl phosphate + UDP-N-acetylmuramoyl-L-alanyl-D-glutamyl-meso-2,6-diaminopimeloyl-D-alanyl-D-alanine → Undecaprenyl-diphospho-N-acetylmuramoyl-L-alanyl-D-glutamyl-meso-2,6-diaminopimeloyl-D-alanyl-D-alanine + UMP in the cytosol. phospho-N-acetylmuramoyl-pentapeptide-transferase (meso-2,6-diaminopimelate) (EC 2.7.8.13), encoded by 500638.3.peg.1345.
- UDP-N-acetyl-alpha-D-glucosamine(2-) + Undecaprenyl-diphospho-N-acetylmuramoyl-L-alanyl-D-glutamyl-meso-2,6-diaminopimeloyl-D-alanyl-D-alanine → H+ + Undecaprenyl-diphospho-N-acetylmuramoyl-(N-acetylglucosamine)-L-ala-D-glu-meso-2,6-diaminopimeloyl-D-ala-D-ala + UDP in the cytosol. UDP-N-acetylglucosamine-N-acetylmuramyl-(pentapeptide)pyrophosphoryl-undecaprenol N-acetylglucosamine transferase (EC 2.4.1.227), encoded by 500638.3.peg.1348.
- ATP + Ammonium + Undecaprenyl-diphospho-N-acetylmuramoyl-(N-acetylglucosamine)-L-ala-D-glu-meso-2,6-diaminopimeloyl-D-ala-D-ala → ADP + H+ + phosphate + Undecaprenyl-diphospho-N-acetylmuramoyl-(N-acetylglucosamine)-L-alanyl-D-glutaminyl-meso-2,6-diaminopimeloyl-D-alanyl-D-alanine in the cytosol. glutamine synthetase (uaagmda) (EC 6.3.1.2), encoded by 500638.3.peg.38.
- Peptidoglycan polymer (n-1 subunits) + H+ + Undecaprenyl-diphospho-N-acetylmuramoyl-(N-acetylglucosamine)-L-ala-D-glu-meso-2,6-diaminopimeloyl-D-ala-D-ala → Peptidoglycan polymer (n subunits) + CO2 + Undecaprenyl diphosphate in the cytosol. Peptidoglycan subunit synthesis, encoded by 500638.3.peg.2276 or 500638.3.peg.3099.
- H2O + Undecaprenyl diphosphate → H+ + phosphate + Undecaprenyl phosphate in the cytosol. undecaprenyl-diphosphatase, encoded by 500638.3.peg.372.
- UDP-N-acetyl-alpha-D-glucosamine(2-) + Undecaprenyl phosphate → UMP + Undecaprenyl diphospho N-acetyl-glucosamine in the cytosol. UDP-N-acetylglucosamine:undecaprenylphosphate N-acetylglucosamine -1-phosphate transferase, encoded by 500638.3.peg.1180 or 500638.3.peg.2835.
- UDP-N-acetylmuramoyl-L-alanyl-gamma-D-glutamyl-L-lysyl-D-alanyl-D-alanine + Undecaprenyl phosphate → Undecaprenyl-diphospho-N-acetylmuramoyl-L-alanyl-gamma-D-glutamyl-L-lysyl-D-alanyl-D-alanine + UMP in the cytosol. phospho-N-acetylmuramoyl-pentapeptide-transferase (gamma-glutamate) (EC 2.7.8.13), encoded by 500638.3.peg.1345.
- Undecaprenyl-diphospho-N-acetylmuramoyl-L-alanyl-gamma-D-glutamyl-L-lysyl-D-alanyl-D-alanine + UDP-N-acetyl-alpha-D-glucosamine(2-) → H+ + Undecaprenyl-diphospho-N-acetylmuramoyl-(N-acetylglucosamine)-L-alanyl-gamma-D-glutamyl-L-lysyl-D-alanyl-D-alanine + UDP in the cytosol. UDP-N-acetylglucosamine-N-acetylmuramyl-(pentapeptide)pyrophosphoryl-undecaprenol N-acetylglucosamine transferase (EC 2.4.1.227), encoded by 500638.3.peg.1348.
- ATP + Ammonium + Undecaprenyl-diphospho-N-acetylmuramoyl-(N-acetylglucosamine)-L-alanyl-gamma-D-glutamyl-L-lysyl-D-alanyl-D-alanine → ADP + H+ + phosphate + Undecaprenyl-diphospho-N-acetylmuramoyl-(N-acetylglucosamine)-L-alanyl-D-isoglutaminyl-L-lysyl-D-alanyl-D-alanine in the cytosol. glutamine synthetase (uaaGgla) (EC 6.3.1.2, 6.3.5.-), encoded by 500638.3.peg.38.
- Farnesyl diphosphate + 8 Isopentenyl diphosphate → 8 Diphosphate + Undecaprenyl diphosphate in the cytosol. Undecaprenyl diphosphate synthase (EC 2.5.1, 2.5.1.31, 2.5.1.), no gene assigned.
- 2-Octaprenyl-6-methoxy-1,4-benzoquinone + S-Adenosyl-L-methionine → 2-Octaprenyl-3-methyl-6-methoxy-1,4-benzoquinone + S-Adenosyl-L-homocysteine + H+ in the cytosol. URFGTT (EC 2.1.1.163, 2.1.1.201), encoded by 500638.3.peg.2880.

Genes: 500638.3.peg.1180, 500638.3.peg.2835, 500638.3.peg.2997, 500638.3.peg.38, 500638.3.peg.1171, 500638.3.peg.370, 500638.3.peg.118, 500638.3.peg.1345, 500638.3.peg.2276, 500638.3.peg.3099, 500638.3.peg.281, 500638.3.peg.2841, 500638.3.peg.2169, 500638.3.peg.1343, 500638.3.peg.1348, 500638.3.peg.1346, 500638.3.peg.1349, 500638.3.peg.22, 500638.3.peg.372, 500638.3.peg.1344, 500638.3.peg.2880

Subsystem: Cell wall biosynthesis